Ubiquinone and other terpenoid-quinone biosynthesis in Staphylococcus aureus (strain JH9)
Subsystem of Path2Models BMID000000141412, a genome-scale metabolic model of Staphylococcus aureus (strain JH9). It holds 13 reactions and 10 genes.
The model assigns no subsystems; reactions are grouped by the KEGG pathway of their KEGG reaction, so a group may be only a fragment of its pathway. Arrows are two-way because the pipeline did not curate directions.

1. 4-(2-carboxyphenyl)-4-oxobutanoyl-CoA dehydratase (cyclizing), EC 4.1.3.36
   H2O + 1,4-dihydroxy-2-naphthoyl-CoA(4-) <-> H(+) + 4-(2'-carboxyphenyl)-4-oxobutyryl-CoA  (intracellular)
   Genes: SaurJH9_1104
   KEGG R07263

2. O-Succinylbenzoate:CoA ligase (AMP-forming), EC 6.2.1.26
   diphosphate(3-) + AMP + 4-(2'-carboxyphenyl)-4-oxobutyryl-CoA <-> CoA + 2-succinatobenzoate + ATP  (intracellular)
   Genes: SaurJH9_1847
   KEGG R04030

3. (1R,6R)-6-hydroxy-2-succinylcyclohexa-2,4-diene-1-carboxylate hydrolyase (2-succinylbenzoate-forming), EC 4.2.1.113
   2-succinatobenzoate + H2O <-> (1R,6R)-2-(3-carboxylatopropanoyl)-6-hydroxycyclohexa-2,4-diene-1-carboxylate  (intracellular)
   Genes: SaurJH9_1846
   KEGG R04031

4. 2-succinyl-6-hydroxy-2,4-cyclohexadiene-1-carboxylate synthase, EC 4.2.99.20
   (1R,6R)-2-(3-carboxylatopropanoyl)-6-hydroxycyclohexa-2,4-diene-1-carboxylate + pyruvate <-> 2-succinyl-5-enolpyruvyl-6-hydroxy-3-cyclohexene-1-carboxylate  (intracellular)
   Genes: SaurJH9_1103
   KEGG R08166

5. 2-succinyl-5-enolpyruvyl-6-hydroxy-3-cyclohexene-1-carboxylate synthase, EC 2.2.1.9
   H(+) + 2-oxoglutarate + isochorismate(2-) <-> CO(2) + 2-succinyl-5-enolpyruvyl-6-hydroxy-3-cyclohexene-1-carboxylate  (intracellular)
   Genes: SaurJH9_1102
   KEGG R08165

6. all-trans-polyprenyl diphosphate:1,4-dihydroxy-2-naphthoate polyprenyltransferase, EC 2.5.1.74
   1,4-dihydroxy-2-naphthoate + all-trans-Octaprenyl diphosphate <-> diphosphate(3-) + CO(2) + 2-Demethylmenaquinone  (intracellular)
   Genes: SaurJH9_1100
   KEGG R05617

7. S-adenosyl-L-methione:demethylmenaquinone methyltransferase, EC 2.1.1.163
   H(+) + S-adenosyl-L-homocysteine + Menaquinone <-> S-adenosyl-L-methionine + 2-Demethylmenaquinone  (intracellular)
   Genes: SaurJH9_1528
   KEGG R04993

8. R06859, EC 2.1.1.163
   H(+) + Phylloquinone + S-adenosyl-L-homocysteine <-> S-adenosyl-L-methionine + demethylphylloquinone  (intracellular)
   Genes: SaurJH9_1528
   KEGG R06859

9. R06858, EC 2.5.1.-
   1,4-dihydroxy-2-naphthoate + Phytyl diphosphate <-> diphosphate(3-) + CO(2) + demethylphylloquinone  (intracellular)
   Genes: SaurJH9_1100
   KEGG R06858

10. R08774, EC 2.1.1.201
   S-adenosyl-L-homocysteine + 2-Polyprenyl-3-methyl-6-methoxy-1,4-benzoquinone <-> S-adenosyl-L-methionine + 2-Polyprenyl-6-methoxy-1,4-benzoquinone  (intracellular)
   Genes: SaurJH9_1528
   KEGG R08774

11. methyltransferase, EC 2.1.1.163, 2.1.1.201
   H(+) + S-adenosyl-L-homocysteine + 2-Octaprenyl-3-methyl-6-methoxy-1,4-benzoquinone <-> S-adenosyl-L-methionine + 6-methoxy-2-octaprenyl-1,4-benzoquinone  (intracellular)
   Genes: SaurJH9_1528
   KEGG R04990

12. chorismate hydroxymutase, EC 5.4.4.2, 5.4.99.6
   chorismate(2-) <-> isochorismate(2-)  (intracellular)
   Genes: SaurJH9_1101
   KEGG R01717

13. L-tyrosine:2-oxoglutarate aminotransferase, EC 2.6.1.1, 2.6.1.5, 2.6.1.57, 2.6.1.9
   2-oxoglutarate + L-tyrosine zwitterion <-> 3-(4-hydroxyphenyl)pyruvate + L-glutamate  (intracellular)
   Genes: SaurJH9_0747 or SaurJH9_2701
   KEGG R00734